AGORA2 Salmonella enterica subsp enterica serovar Newport str CVM 21538: Others
Organism: Salmonella enterica subsp enterica serovar Newport str CVM 21538
7 reactions and 12 genes.

1. Carnityl-CoA dehydratse, EC 4.2.1.149
   L-Carnitinyl-CoA <-> crotonobetainyl-CoA + H2O  (cytosol)
   Genes: WP_000004384.1 or SEEN538_RS19925
   MetaNetX MNXR20191

2. 2,3-dihydroxybenzoate adenylate synthase, EC 2.7.7.58
   2,3-Dihydroxybenzoate + ATP + H+ -> (2,3-Dihydroxybenzoyl)adenylate + Diphosphate  (cytosol)
   Genes: SEEN538_RS17085 or (WP_001236068.1 or WP_000679050.1)
   MetaNetX MNXR1543

3. Protein arginine iminohydrolase
   L-Arginyl-Protein + H2O + H+ <-> Ammonium + Protein L-citrulline  (cytosol)
   Genes: SEEN538_RS17500

4. NADPH protein-disulfide oxidoreductase
   NADP+ + Protein dithiol <-> H+ + NADPH + Protein disulfide  (cytosol)
   Genes: SEEN538_RS21650
   MetaNetX MNXR7442

5. Tricarballylate oxidase
   Ubiquinone-8 + Tricarballylate -> cis-Aconitate + Ubiquinol-8  (cytosol)
   Genes: SEEN538_RS16600 and SEEN538_RS16595
   MetaNetX MNXR80843

6. triphosphoribosyl-dephospho-CoA synthase
   ATP + Dephospho-CoA + H+ <-> Adenine + 2-(5-triphosphoribosyl)-3-dephospho-CoA  (cytosol)
   Genes: WP_000706208.1 or SEEN538_RS06685

7. Peptide-methionine thioredoxin-disulfide S-oxidoreductase
   H2O + Peptide-L-methionine + Oxidized thioredoxin <-> Peptide-L-methionine (R)-S-oxide + Reduced thioredoxin  (cytosol)
   Genes: SEEN538_RS13210
   MetaNetX MNXR85179

Genes: WP_000004384.1, SEEN538_RS19925, SEEN538_RS17085, WP_001236068.1, WP_000679050.1, SEEN538_RS17500, SEEN538_RS21650, SEEN538_RS16600, SEEN538_RS16595, WP_000706208.1, SEEN538_RS06685, SEEN538_RS13210